Citrate cycle (TCA cycle) in an organism that the file does not name
Subsystem of Eubacterium_biforme (ChildrenGutMicrobialGEMs), a genome-scale metabolic model of an organism that the file does not name. It holds 5 reactions.

reaction | equation | compartment | EC | gene rule | PMID
rxn01388: isocitrate hydro-lyase | Isocitrate <-> H2O + cis-Aconitate | cytosol | 4.2.1.3 | - | -
rxn00974: citrate hydro-lyase | Citrate <-> H2O + cis-Aconitate | cytosol | 4.2.1.3 | - | -
rxn00505: Isocitrate:NAD+ oxidoreductase (decarboxylating) | NAD + Isocitrate -> CO2 + NADH + 2-Oxoglutarate | cytosol | 1.1.1.286 | - | -
rxn00799: (S)-Malate hydro-lyase | L-Malate <-> H2O + Fumarate | cytosol | 4.2.1.2 | - | -
rxn00256: Citrate oxaloacetate-lyase ((pro-3S)-CH2COO- -> acetyl-CoA) | Acetyl-CoA + H2O + Oxaloacetate -> H+ + CoA + Citrate | cytosol | 2.3.3.1 | - | -